Mada106 (Talon-Jost/SynCom): glycolysis IV (plant cytosol)
Organism: an organism or community that the file does not name
36 reactions and 9 genes.

reaction | equation | compartment | EC | gene rule | PMID
2-phospho-D-glycerate hydro-lyase (phosphoenolpyruvate-forming) | 2-Phospho-D-glycerate <-> H2O + Phosphoenolpyruvate | cytosol | 4.2.1.11 | gnl_DSMZ_unitig_0_quiver_consensus_2516862_2515591 | -
ATP:pyruvate 2-O-phosphotransferase | H+ + ADP + Phosphoenolpyruvate -> Pyruvate + ATP | cytosol | 2.7.1.40 | gnl_DSMZ_unitig_0_quiver_consensus_1746098_1744692 | -
GTP:pyruvate 2-O-phosphotransferase | H+ + Phosphoenolpyruvate + GDP -> Pyruvate + GTP | cytosol | 2.7.1.40 | gnl_DSMZ_unitig_0_quiver_consensus_1746098_1744692 | -
CTP:pyruvate 2-O-phosphotransferase | H+ + Phosphoenolpyruvate + CDP -> Pyruvate + CTP | cytosol | 2.7.1.40 | gnl_DSMZ_unitig_0_quiver_consensus_1746098_1744692 | -
CTP:D-fructose-6-phosphate 1-phosphotransferase | CTP + D-fructose-6-phosphate -> H+ + CDP + D-fructose-1,6-bisphosphate | cytosol | 2.7.1.11 | - | -
D-fructose-1,6-bisphosphate D-glyceraldehyde-3-phosphate-lyase (glycerone-phosphate-forming) | D-fructose-1,6-bisphosphate <-> Glycerone-phosphate + Glyceraldehyde3-phosphate | cytosol | 4.1.2.13, 4.1.2.7 | gnl_DSMZ_unitig_0_quiver_consensus_197993_198970 | -
D-glyceraldehyde-3-phosphate aldose-ketose-isomerase | Glyceraldehyde3-phosphate <-> Glycerone-phosphate | cytosol | 5.3.1.1 | gnl_DSMZ_unitig_0_quiver_consensus_1682706_1681930 | -
Sedoheptulose 1,7-bisphosphate D-glyceraldehyde-3-phosphate-lyase | Sedoheptulose 1,7-bisphosphate <-> Glycerone-phosphate + D-Erythrose4-phosphate | cytosol | 4.1.2.13, 4.1.2.7 | gnl_DSMZ_unitig_0_quiver_consensus_197993_198970 | -
D-Fructose 1-phosphate D-glyceraldehyde-3-phosphate-lyase | D-fructose-1-phosphate <-> Glycerone-phosphate + D-Glyceraldehyde | cytosol | 4.1.2.13, 4.1.2.7 | gnl_DSMZ_unitig_0_quiver_consensus_197993_198970 | -
beta-D-fructose-1,6-bisphosphate D-glyceraldehyde-3-phosphate-lyase (glycerone-phosphate-forming) | 1,6-di-O-phosphonato-beta-D-fructofuranose <-> Glycerone-phosphate + Glyceraldehyde3-phosphate | cytosol | 4.1.2.13, 4.1.2.7 | gnl_DSMZ_unitig_0_quiver_consensus_197993_198970 | -
D-Glyceraldehyde-3-phosphate:NAD+ oxidoreductase(phosphorylating) | Phosphate + NAD + Glyceraldehyde3-phosphate <-> H+ + NADH + 1,3-Bisphospho-D-glycerate | cytosol | 1.2.1.12 | gnl_DSMZ_unitig_0_quiver_consensus_1684968_1684000 or gnl_DSMZ_unitig_0_quiver_consensus_2978623_2977226 | -
ATP:3-phospho-D-glycerate 1-phosphotransferase | ATP + 3-Phosphoglycerate <-> ADP + 1,3-Bisphospho-D-glycerate | cytosol | 2.7.2.3 | gnl_DSMZ_unitig_0_quiver_consensus_1683898_1682732 | -
CTP:Sedoheptulose 7-phosphate 1-phosphotransferase | CTP + Sedoheptulose7-phosphate -> H+ + CDP + Sedoheptulose 1,7-bisphosphate | cytosol | 2.7.1.11 | - | -
CTP:D-Tagatose 6-phosphate 1-phosphotransferase | CTP + D-Tagatose 6-phosphate -> H+ + CDP + D-Tagatose 1,6-biphosphate | cytosol | 2.7.1.11 | - | -
CTP:D-fructose-6-phosphate 1-phosphotransferase | CTP + 6-O-phosphonato-beta-D-fructofuranose -> H+ + CDP + 1,6-di-O-phosphonato-beta-D-fructofuranose | cytosol | 2.7.1.11 | - | -
UTP:pyruvate 2-O-phosphotransferase | H+ + UDP + Phosphoenolpyruvate -> Pyruvate + UTP | cytosol | 2.7.1.40 | gnl_DSMZ_unitig_0_quiver_consensus_1746098_1744692 | -
UTP:D-fructose-6-phosphate 1-phosphotransferase | UTP + D-fructose-6-phosphate -> H+ + UDP + D-fructose-1,6-bisphosphate | cytosol | 2.7.1.11 | - | -
UTP:Sedoheptulose 7-phosphate 1-phosphotransferase | UTP + Sedoheptulose7-phosphate -> H+ + UDP + Sedoheptulose 1,7-bisphosphate | cytosol | 2.7.1.11 | - | -
UTP:D-Tagatose 6-phosphate 1-phosphotransferase | UTP + D-Tagatose 6-phosphate -> H+ + UDP + D-Tagatose 1,6-biphosphate | cytosol | 2.7.1.11 | - | -
UTP:D-fructose-6-phosphate 1-phosphotransferase | UTP + 6-O-phosphonato-beta-D-fructofuranose -> H+ + UDP + 1,6-di-O-phosphonato-beta-D-fructofuranose | cytosol | 2.7.1.11 | - | -
ITP:pyruvate 2-O-phosphotransferase | H+ + Phosphoenolpyruvate + IDP -> Pyruvate + ITP | cytosol | 2.7.1.40 | gnl_DSMZ_unitig_0_quiver_consensus_1746098_1744692 | -
ITP:D-fructose-6-phosphate 1-phosphotransferase | ITP + D-fructose-6-phosphate -> H+ + IDP + D-fructose-1,6-bisphosphate | cytosol | 2.7.1.11 | - | -
ITP:Sedoheptulose 7-phosphate 1-phosphotransferase | ITP + Sedoheptulose7-phosphate -> H+ + IDP + Sedoheptulose 1,7-bisphosphate | cytosol | 2.7.1.11 | - | -
ITP:D-Tagatose 6-phosphate 1-phosphotransferase | ITP + D-Tagatose 6-phosphate -> H+ + IDP + D-Tagatose 1,6-biphosphate | cytosol | 2.7.1.11 | - | -
ITP:D-fructose-6-phosphate 1-phosphotransferase | ITP + 6-O-phosphonato-beta-D-fructofuranose -> H+ + IDP + 1,6-di-O-phosphonato-beta-D-fructofuranose | cytosol | 2.7.1.11 | - | -
dATP:pyruvate 2-O-phosphotransferase | H+ + Phosphoenolpyruvate + dADP -> Pyruvate + dATP | cytosol | 2.7.1.40 | gnl_DSMZ_unitig_0_quiver_consensus_1746098_1744692 | -
dGTP:pyruvate 2-O-phosphotransferase | H+ + Phosphoenolpyruvate + dGDP -> Pyruvate + dGTP | cytosol | 2.7.1.40 | gnl_DSMZ_unitig_0_quiver_consensus_1746098_1744692 | -
NTP:pyruvate O2-phosphotransferase | H+ + Phosphoenolpyruvate + NDP -> Pyruvate + NTP | cytosol | 2.7.1.40 | gnl_DSMZ_unitig_0_quiver_consensus_1746098_1744692 | -
ATP:D-fructose-6-phosphate 1-phosphotransferase | ATP + D-fructose-6-phosphate -> H+ + ADP + D-fructose-1,6-bisphosphate | cytosol | 2.7.1.11 | - | -
diphosphate:D-fructose-6-phosphate 1-phosphotransferase | PPi + D-fructose-6-phosphate -> Phosphate + H+ + D-fructose-1,6-bisphosphate | cytosol | 2.7.1.90 | gnl_DSMZ_unitig_0_quiver_consensus_2722087_2720900 | -
2-Phospho-D-glycerate 2,3-phosphomutase | 2-Phospho-D-glycerate <-> 3-Phosphoglycerate | cytosol | 5.4.2.11, 3.1.3.13 | gnl_DSMZ_unitig_0_quiver_consensus_281732_282454 | -
ATP:Sedoheptulose 7-phosphate 1-phosphotransferase | ATP + Sedoheptulose7-phosphate -> H+ + ADP + Sedoheptulose 1,7-bisphosphate | cytosol | 2.7.1.11 | - | -
ATP:D-tagatose-6-phosphate 1-phosphotransferase | ATP + D-Tagatose 6-phosphate -> H+ + ADP + D-Tagatose 1,6-biphosphate | cytosol | 2.7.1.11 | - | -
3-Phospho-D-erythronate hydro-lyase | 3-Phospho-D-erythronate <-> H2O + Phosphoenol-4-deoxy-3-tetrulosonate | cytosol | 4.2.1.11 | gnl_DSMZ_unitig_0_quiver_consensus_2516862_2515591 | -
diphosphate:beta-D-fructose-6-phosphate 1-phosphotransferase | PPi + 6-O-phosphonato-beta-D-fructofuranose -> Phosphate + H+ + 1,6-di-O-phosphonato-beta-D-fructofuranose | cytosol | 2.7.1.90 | gnl_DSMZ_unitig_0_quiver_consensus_2722087_2720900 | -
ATP:D-fructose-6-phosphate 1-phosphotransferase | ATP + 6-O-phosphonato-beta-D-fructofuranose -> H+ + ADP + 1,6-di-O-phosphonato-beta-D-fructofuranose | cytosol | 2.7.1.11 | - | -

Genes: gnl_DSMZ_unitig_0_quiver_consensus_1746098_1744692, gnl_DSMZ_unitig_0_quiver_consensus_2516862_2515591, gnl_DSMZ_unitig_0_quiver_consensus_2722087_2720900, gnl_DSMZ_unitig_0_quiver_consensus_1682706_1681930, gnl_DSMZ_unitig_0_quiver_consensus_1684968_1684000, gnl_DSMZ_unitig_0_quiver_consensus_2978623_2977226, gnl_DSMZ_unitig_0_quiver_consensus_197993_198970, gnl_DSMZ_unitig_0_quiver_consensus_1683898_1682732, gnl_DSMZ_unitig_0_quiver_consensus_281732_282454